Phenylobacterium-zucineum (paromita98/RECONSTRUCTION-OF-GENOME-SCALE-METABOLIC-MODEL): trehalose biosynthesis III
Organism: Phenylobacterium zucineum
6 reactions.

reaction | equation | compartment | EC | gene rule | PMID
Trehalose-6-phosphate phosphohydrolase | H2O + Trehalose 6-phosphate => TRHL + Phosphate | cytosol | 3.1.3.12 | - | -
6-O-mycolyl-trehalose-6-phosphatase | H2O + 6-O-mycolyl-trehalose-6-phosphate-c0 => Phosphate + alpha,alpha'-Trehalose 6-mycolate | cytosol | 3.1.3.12 | - | -
6-O-cis-methoxy-mycolyl-trehalose-6-phosphatase | H2O + 6-O-cis-methoxy-mycolyl-trehalose 6-phosphate => Phosphate + trehalose-cis-methoxy-mono-mycolate | cytosol | 3.1.3.12 | - | -
6-O-trans-methoxy-mycolyl-trehalose-6-phosphatase | H2O + 6-O-trans-methoxy-mycolyl-trehalose 6-phosphate => Phosphate + trehalose-trans-methoxy-mono-mycolate | cytosol | 3.1.3.12 | - | -
6-O-cis-keto-mycolyl-trehalose-6-phosphatase | H2O + 6-O-cis-keto-mycolyl-trehalose 6-phosphate => Phosphate + trehalose-cis-keto-mono-mycolate | cytosol | 3.1.3.12 | - | -
6-O-trans-keto-mycolyl-trehalose-6-phosphatase | H2O + 6-O-trans-keto-mycolyl-trehalose 6-phosphate => Phosphate + trehalose-trans-keto-mono-mycolate | cytosol | 3.1.3.12 | - | -